MGYG000316505.gff (ParkinsonLab/ChickenGIT_modeling): myo-inositol degradation I
Organism: an organism or community that the file does not name
4 reactions and 2 genes.

1. 2-Deoxy-5-keto-D-gluconic acid 6-phosphate Dihydroxyacetone phosphate-lyase (rxn01176_c0), EC 4.1.2.29
   DKHP ⇌ 3-Oxopropanoate + Glycerone-phosphate  (cytosol)
   Genes: MGYG000316505_4_69305_70234

2. 3-Oxopropanoate:NAD+ oxidoreductase (decarboxylating, CoA-acetylating) (rxn00501_c0), EC 1.2.1.18
   NAD + CoA + 3-Oxopropanoate → CO2 + NADH + Acetyl-CoA  (cytosol)
   Genes: MGYG000316505_7_53260_51785
   KEGG R00705; MetaNetX MNXR101665

3. 3-Oxopropanoate:NADP+ oxidoreductase (decarboxylating, CoA-acetylating) (rxn00502_c0), EC 1.2.1.18
   CoA + NADP + 3-Oxopropanoate → CO2 + Acetyl-CoA + NADPH  (cytosol)
   Genes: MGYG000316505_7_53260_51785
   KEGG R00706; MetaNetX MNXR106650

4. 3-oxopropanoate:NADP+ oxidoreductase (CoA-malonylating) (rxn00532_c0), EC 1.2.1.18
   CoA + NADP + 3-Oxopropanoate ⇌ H+ + NADPH + Malonyl-CoA  (cytosol)
   Genes: MGYG000316505_7_53260_51785
   KEGG R00740; MetaNetX MNXR106663

Genes: MGYG000316505_7_53260_51785, MGYG000316505_4_69305_70234